Metabolic pathways - Cellulomonas chengniuliangii (part 5 of 6)
KEGG pathway cche01100
Organism: Cellulomonas chengniuliangii (Prokaryotes > Bacteria > Actinomycetota > Cellulomonas)
The steps and any description are KEGG's general ones. This genome's genes are matched to them by orthology.

Further reactions:
* D-Glutamate <=> D-Glutamine. D-Glutamine + H2O <=> D-Glutamate + Ammonia (R01579, EC 3.5.1.2). Catalysed by glutaminase: glsA; phosphoribosylformylglycinamidine synthase subunit PurQ / glutaminase: purQ.
* L-Glutamine <=> D-Glutamine (R00579, EC 5.1.1.10). Catalysed by amino-acid racemase: NP064_05275.
* Succinate semialdehyde <=> 2,4-Dihydroxyhept-2-enedioate. Succinate semialdehyde + Pyruvate <=> 2,4-Dihydroxyhept-2-enedioate (R01647, EC 4.1.2.52). Catalysed by 4-hydroxy-2-oxoheptanedioate aldolase: NP064_01230.
* 2-Hydroxy-6-oxoocta-2,4,7-trienoate <=> 3-Vinylcatechol. 3-Vinylcatechol + Oxygen <=> 2-Hydroxy-6-oxoocta-2,4,7-trienoate (R05404, EC 1.13.11.2). Catalysed by catechol 2,3-dioxygenase: NP064_05735.
* 2-Methylpropanoyl-CoA <=> 2-Methylprop-2-enoyl-CoA. 2-Methylpropanoyl-CoA + Acceptor <=> 2-Methylprop-2-enoyl-CoA + Reduced acceptor (R02661, EC 1.3.8.1, 1.3.8.7). Catalysed by butyryl-CoA dehydrogenase: NP064_08220; acyl-CoA dehydrogenase: NP064_05035.
* (S)-Methylmalonate semialdehyde <=> Propanoyl-CoA. (S)-Methylmalonate semialdehyde + CoA + NAD+ <=> Propanoyl-CoA + CO2 + NADH + H+ (R00935, EC 1.2.1.27). Catalysed by malonate-semialdehyde dehydrogenase (acetylating) / methylmalonate-semialdehyde dehydrogenase: NP064_14950.
* (S)-Methylmalonate semialdehyde <=> L-3-Aminoisobutanoate. L-3-Aminoisobutanoate + 2-Oxoglutarate <=> (S)-Methylmalonate semialdehyde + L-Glutamate (R04188, EC 2.6.1.22). Catalysed by 4-aminobutyrate aminotransferase / (S)-3-amino-2-methylpropionate transaminase / 5-aminovalerate transaminase: gabT.
* 2-Methylpropanoyl-CoA <=> [Dihydrolipoyllysine-residue (2-methylpropanoyl)transferase] S-(2-methylpropanoyl)dihydrolipoyllysine. 2-Methylpropanoyl-CoA + Enzyme N6-(dihydrolipoyl)lysine <=> CoA + [Dihydrolipoyllysine-residue (2-methylpropanoyl)transferase] S-(2-methylpropanoyl)dihydrolipoyllysine (R02662, EC 2.3.1.168). Catalysed by 2-oxoisovalerate dehydrogenase E2 component (dihydrolipoyl transacylase): NP064_15725.
* Mandelonitrile <=> Prunasin. Prunasin + H2O <=> Mandelonitrile + D-Glucose (R02558, EC 3.2.1.21). Catalysed by beta-glucosidase: NP064_00935, NP064_03895, NP064_04880, NP064_16210; beta-glucosidase: NP064_04915.
* Prunasin <=> Amygdalin. Prunasin + D-Glucose <=> Amygdalin + H2O (R02985, EC 3.2.1.21). Catalysed by beta-glucosidase: NP064_00935, NP064_03895, NP064_04880, NP064_16210; beta-glucosidase: NP064_04915.
* Quercetin <=> Isoquercitrin. Isoquercitrin + H2O <=> Quercetin + beta-D-Glucose (R13065, EC 3.2.1.21). Catalysed by beta-glucosidase: NP064_00935, NP064_03895, NP064_04880, NP064_16210; beta-glucosidase: NP064_04915.
* Itaconate <=> Itaconyl-CoA. ATP + Itaconate + CoA <=> ADP + Orthophosphate + Itaconyl-CoA (R02404, EC 6.2.1.5). Catalysed by succinyl-CoA synthetase alpha subunit: sucD; succinyl-CoA synthetase beta subunit: sucC.
* D-Fructose 6-phosphate <=> D-Fructose 1,6-bisphosphate. Diphosphate + D-Fructose 6-phosphate <=> Orthophosphate + D-Fructose 1,6-bisphosphate (R00764, EC 2.7.1.90). Catalysed by diphosphate-dependent phosphofructokinase: NP064_08860; ATP-dependent phosphofructokinase / diphosphate-dependent phosphofructokinase: NP064_07050.
* D-Ribulose 5-phosphate <=> D-Ribulose. ATP + D-Ribulose <=> ADP + D-Ribulose 5-phosphate (R01526, EC 2.7.1.16). Catalysed by L-ribulokinase: araB (NP064_14315).
* GTP <=> Guanosine 3'-diphosphate 5'-triphosphate. ATP + GTP <=> AMP + Guanosine 3'-diphosphate 5'-triphosphate (R00429, EC 2.7.6.5). Catalysed by GTP diphosphokinase / guanosine-3',5'-bis(diphosphate) 3'-diphosphatase: NP064_07775; GTP pyrophosphokinase: NP064_15105.
* Guanosine 3'-diphosphate 5'-triphosphate <=> Guanosine 3',5'-bis(diphosphate). Guanosine 3'-diphosphate 5'-triphosphate + H2O <=> Guanosine 3',5'-bis(diphosphate) + Orthophosphate (R03409, EC 3.6.1.11, 3.6.1.40). Catalysed by exopolyphosphatase / guanosine-5'-triphosphate,3'-diphosphate pyrophosphatase: NP064_04095.
* Guanosine 3',5'-bis(diphosphate) <=> GDP. Guanosine 3',5'-bis(diphosphate) + H2O <=> GDP + Diphosphate (R00336, EC 3.1.7.2). Catalysed by GTP diphosphokinase / guanosine-3',5'-bis(diphosphate) 3'-diphosphatase: NP064_07775.
* GDP <=> GTP. GTP + Pyruvate <=> GDP + Phosphoenolpyruvate (R00430, EC 2.7.1.40). Catalysed by pyruvate kinase: pyk.
* GTP <=> 3',5'-Cyclic GMP. GTP <=> 3',5'-Cyclic GMP + Diphosphate (R00434, EC 4.6.1.1). Catalysed by adenylate cyclase: NP064_04670.
* Guanine <=> GMP. GMP + Diphosphate <=> Guanine + 5-Phospho-alpha-D-ribose 1-diphosphate (R01229, EC 2.4.2.8). Catalysed by hypoxanthine phosphoribosyltransferase: hpt (NP064_02670).
* Xanthine <=> Xanthosine 5'-phosphate. Xanthosine 5'-phosphate + Diphosphate <=> Xanthine + 5-Phospho-alpha-D-ribose 1-diphosphate (R02142, EC 2.4.2.8). Catalysed by hypoxanthine phosphoribosyltransferase: hpt.
* Xanthosine 5'-phosphate <=> Xanthosine. Xanthosine 5'-phosphate + H2O <=> Xanthosine + Orthophosphate (R02719, EC 3.1.3.5). Catalysed by 5'-nucleotidase: NP064_00975; 5'/3'-nucleotidase: NP064_01550.
* Xanthosine <=> Xanthine. Xanthosine + Orthophosphate <=> Xanthine + alpha-D-Ribose 1-phosphate (R02297, EC 2.4.2.1). Catalysed by purine-nucleoside phosphorylase: NP064_04610.
* dGTP <=> dGMP. dGTP + H2O <=> dGMP + Diphosphate (R01855, EC 3.6.1.-). Catalysed by XTP/dITP diphosphohydrolase: rdgB (NP064_10985).
* dGTP <=> Deoxyguanosine. dGTP + H2O <=> Deoxyguanosine + Triphosphate (R01856, EC 3.1.5.1). Catalysed by dGTPase: NP064_06110.
* Deoxyguanosine <=> dGMP. dGMP + H2O <=> Deoxyguanosine + Orthophosphate (R01968, EC 3.1.3.5). Catalysed by 5'-nucleotidase: NP064_00975; 5'/3'-nucleotidase: NP064_01550.
* Deoxyguanosine <=> Guanine. Deoxyguanosine + Orthophosphate <=> Guanine + 2-Deoxy-D-ribose 1-phosphate (R01969, EC 2.4.2.1). Catalysed by purine-nucleoside phosphorylase: NP064_04610.
* GTP <=> dGTP. GTP + Formate <=> dGTP + CO2 + H2O (R11633, EC 1.1.98.6). Catalysed by ribonucleoside-triphosphate reductase (formate): NP064_14385, nrdD (NP064_15000).
* Dihydrofolate <=> Folate. Dihydrofolate + NAD+ <=> Folate + NADH + H+ (R02235, EC 1.5.1.3). Catalysed by dihydrofolate reductase: NP064_10100.
* Folate <=> Tetrahydrofolate. Tetrahydrofolate + 2 NAD+ <=> Folate + 2 NADH + 2 H+ (R00937, EC 1.5.1.3). Catalysed by dihydrofolate reductase: NP064_10100.
* Tetrahydrofolate <=> 10-Formyltetrahydrofolate. 10-Formyltetrahydrofolate + H2O <=> Formate + Tetrahydrofolate (R00944, EC 3.5.1.10). Catalysed by formyltetrahydrofolate deformylase: purU (NP064_13120).
* Folinic acid <=> 5,10-Methenyltetrahydrofolate. ATP + Folinic acid + H+ <=> ADP + Orthophosphate + 5,10-Methenyltetrahydrofolate (R02301, EC 6.3.3.2). Catalysed by 5-formyltetrahydrofolate cyclo-ligase: NP064_03780.
* Tetrahydrofolate <=> 10-Formyltetrahydrofolate. L-Methionyl-tRNA + 10-Formyltetrahydrofolate <=> Tetrahydrofolate + N-Formylmethionyl-tRNA (R03940, EC 2.1.2.9). Catalysed by methionyl-tRNA formyltransferase: NP064_08080.
* Tetrahydrofolate <=> 5,10-Methenyltetrahydrofolate. 5'-Phosphoribosylglycinamide + 5,10-Methenyltetrahydrofolate + H2O <=> 5'-Phosphoribosyl-N-formylglycinamide + Tetrahydrofolate (R04326, EC 2.1.2.2). Catalysed by phosphoribosylglycinamide formyltransferase 1: purN.
* Folate <=> Tetrahydrofolate. Tetrahydrofolate + 2 NADP+ <=> Folate + 2 NADPH + 2 H+ (R00940, EC 1.5.1.3). Catalysed by dihydrofolate reductase: NP064_10100.
* Dihydrofolate <=> Folate. Dihydrofolate + NADP+ <=> Folate + NADPH + H+ (R02236, EC 1.5.1.3). Catalysed by dihydrofolate reductase: NP064_10100.
* L-Methionine <=> Methanethiol. O-Acetyl-L-homoserine + Methanethiol <=> L-Methionine + Acetate (R00651, EC 2.5.1.49). Catalysed by O-acetylhomoserine (thiol)-lyase: NP064_02635, NP064_10745.
* Thiosulfate <=> Sulfite. Thiosulfate + Cyanide ion <=> Sulfite + Thiocyanate (R01931, EC 2.8.1.1). Catalysed by thiosulfate/3-mercaptopyruvate sulfurtransferase: NP064_13410.
* Adenylyl sulfate <=> P1,P4-Bis(5'-adenosyl)tetraphosphate. Adenylyl sulfate + ATP <=> Sulfate + P1,P4-Bis(5'-adenosyl)tetraphosphate (R01618, EC 2.7.7.53). Catalysed by ATP adenylyltransferase: NP064_07690.
* Adenosine <=> Adenine. Adenosine + Orthophosphate <=> Adenine + alpha-D-Ribose 1-phosphate (R01561, EC 2.4.2.1). Catalysed by purine-nucleoside phosphorylase: NP064_04610; purine-nucleoside/S-methyl-5'-thioadenosine phosphorylase / adenosine deaminase: pgeF.
* AMP <=> Adenine. AMP + Diphosphate <=> Adenine + 5-Phospho-alpha-D-ribose 1-diphosphate (R00190, EC 2.4.2.7). Catalysed by adenine phosphoribosyltransferase: NP064_07770.
* P1,P4-Bis(5'-adenosyl)tetraphosphate <=> ADP. ADP + ATP <=> Orthophosphate + P1,P4-Bis(5'-adenosyl)tetraphosphate (R00126, EC 2.7.7.53). Catalysed by ATP adenylyltransferase: NP064_07690.
* ATP <=> 3',5'-Cyclic AMP. ATP <=> 3',5'-Cyclic AMP + Diphosphate (R00089, EC 4.6.1.1). Catalysed by adenylate cyclase: NP064_04670.
* 3',5'-Cyclic AMP <=> AMP. 3',5'-Cyclic AMP + H2O <=> AMP (R00191, EC 3.1.4.53). Catalysed by 3',5'-cyclic-AMP phosphodiesterase: NP064_12555.
* dATP <=> dADP. dATP + Pyruvate <=> dADP + Phosphoenolpyruvate (R01138, EC 2.7.1.40). Catalysed by pyruvate kinase: pyk.
* dADP <=> dAMP. ATP + dAMP <=> ADP + dADP (R01547, EC 2.7.4.3). Catalysed by adenylate kinase: NP064_13580.
* dAMP <=> Deoxyadenosine. dAMP + H2O <=> Deoxyadenosine + Orthophosphate (R02088, EC 3.1.3.5). Catalysed by 5'-nucleotidase: NP064_00975; 5'/3'-nucleotidase: NP064_01550.
* Deoxyadenosine <=> Deoxyinosine. Deoxyadenosine + H2O <=> Deoxyinosine + Ammonia (R02556, EC 3.5.4.4). Catalysed by adenosine deaminase: NP064_04590, NP064_13790.
* Deoxyadenosine <=> Adenine. Deoxyadenosine + Orthophosphate <=> Adenine + 2-Deoxy-D-ribose 1-phosphate (R02557, EC 2.4.2.1). Catalysed by purine-nucleoside phosphorylase: NP064_04610.
* ATP <=> dATP. ATP + Formate <=> dATP + CO2 + H2O (R11634, EC 1.1.98.6). Catalysed by ribonucleoside-triphosphate reductase (formate): NP064_14385, nrdD.
* Dimethyl sulfone <=> Methanesulfonic acid. Dimethyl sulfone + 2 Reduced FMN + 2 Oxygen <=> Methanesulfonic acid + Formaldehyde + 2 FMN + 2 H2O (R10203, EC 1.14.14.35). Catalysed by dimethylsulfone monooxygenase: sfnG (NP064_10740).
* Methanesulfonic acid <=> Sulfite. Methanesulfonic acid + Reduced FMN + Oxygen <=> FMN + Sulfite + H2O + Formaldehyde (R10206, EC 1.14.14.34, 1.14.14.5). Catalysed by FMN reductase: NP064_02915, NP064_12430.
* Dimethyl sulfide <=> Dimethyl sulfoxide. Dimethyl sulfide + Menaquinone + H2O <=> Dimethyl sulfoxide + Menaquinol (R09501, EC 1.8.5.3). Catalysed by anaerobic dimethyl sulfoxide reductase subunit A: NP064_16480, NP064_16495; anaerobic dimethyl sulfoxide reductase subunit B: dmsB (NP064_16485), dmsB (NP064_16500).
* 1-(5'-Phosphoribosyl)-5-amino-4-imidazolecarboxamide <=> 5-Amino-4-imidazolecarboxyamide. 1-(5'-Phosphoribosyl)-5-amino-4-imidazolecarboxamide + Diphosphate <=> 5-Amino-4-imidazolecarboxyamide + 5-Phospho-alpha-D-ribose 1-diphosphate (R04378, EC 2.4.2.7). Catalysed by adenine phosphoribosyltransferase: NP064_07770.
* Inosine <=> Hypoxanthine. Inosine + H2O <=> Hypoxanthine + D-Ribose (R01770, EC 3.2.2.2). Catalysed by inosine/uridine nucleosidase: NP064_00475.
* Hypoxanthine <=> Adenine. Adenine + H2O <=> Hypoxanthine + Ammonia (R01244, EC 3.5.4.2). Catalysed by adenine deaminase: add (NP064_15045).
* Hypoxanthine <=> Deoxyinosine. Deoxyinosine + Orthophosphate <=> Hypoxanthine + 2-Deoxy-D-ribose 1-phosphate (R02748, EC 2.4.2.1). Catalysed by purine-nucleoside phosphorylase: NP064_04610.
* IMP <=> Hypoxanthine. IMP + Diphosphate <=> Hypoxanthine + 5-Phospho-alpha-D-ribose 1-diphosphate (R01132, EC 2.4.2.8). Catalysed by hypoxanthine phosphoribosyltransferase: hpt.
* IMP <=> GMP. IMP + Ammonia + NADP+ <=> GMP + NADPH + H+ (R01134, EC 1.7.1.7). Catalysed by GMP reductase: NP064_08660.
* Dimethylallyl diphosphate <=> tRNA containing 6-isopentenyladenosine. Dimethylallyl diphosphate + tRNA adenine <=> Diphosphate + tRNA containing 6-isopentenyladenosine (R01122, EC 2.5.1.75). Catalysed by tRNA dimethylallyltransferase: miaA (NP064_09965).
* 3-Methyl-2-oxobutanoic acid <=> [Dihydrolipoyllysine-residue (2-methylpropanoyl)transferase] S-(2-methylpropanoyl)dihydrolipoyllysine. 3-Methyl-2-oxobutanoic acid + Enzyme N6-(lipoyl)lysine <=> [Dihydrolipoyllysine-residue (2-methylpropanoyl)transferase] S-(2-methylpropanoyl)dihydrolipoyllysine + CO2 (R01701, EC 1.2.4.4). Catalysed by 2-oxoisovalerate dehydrogenase E1 component subunit alpha: pdhA; 2-oxoisovalerate dehydrogenase E1 component subunit beta: NP064_15730.
* 2-Oxobutanoate <=> Propanoyl-CoA. 2-Oxobutanoate + CoA <=> Propanoyl-CoA + Formate (R06987, EC 2.3.1.54). Catalysed by formate C-acetyltransferase: pflB.
* 2-Oxobutanoate <=> 2-(alpha-Hydroxypropyl)thiamine diphosphate. 2-Oxobutanoate + Thiamin diphosphate <=> 2-(alpha-Hydroxypropyl)thiamine diphosphate + CO2 (R10996, EC 1.2.4.4). Catalysed by 2-oxoisovalerate dehydrogenase E1 component subunit alpha: pdhA; 2-oxoisovalerate dehydrogenase E1 component subunit beta: NP064_15730.
* 2-(alpha-Hydroxypropyl)thiamine diphosphate <=> Enzyme N6-(S-propyldihydrolipoyl)lysine. 2-(alpha-Hydroxypropyl)thiamine diphosphate + Enzyme N6-(lipoyl)lysine <=> Enzyme N6-(S-propyldihydrolipoyl)lysine + Thiamin diphosphate (R10997, EC 1.2.4.4). Catalysed by 2-oxoisovalerate dehydrogenase E1 component subunit alpha: pdhA; 2-oxoisovalerate dehydrogenase E1 component subunit beta: NP064_15730.
* (S)-3-Methyl-2-oxopentanoic acid <=> [Dihydrolipoyllysine-residue (2-methylpropanoyl)transferase] S-(2-methylbutanoyl)dihydrolipoyllysine. (S)-3-Methyl-2-oxopentanoic acid + Enzyme N6-(lipoyl)lysine <=> [Dihydrolipoyllysine-residue (2-methylpropanoyl)transferase] S-(2-methylbutanoyl)dihydrolipoyllysine + CO2 (R04225, EC 1.2.4.4). Catalysed by 2-oxoisovalerate dehydrogenase E1 component subunit alpha: pdhA; 2-oxoisovalerate dehydrogenase E1 component subunit beta: NP064_15730.
* (S)-2-Methylbutanoyl-CoA <=> [Dihydrolipoyllysine-residue (2-methylpropanoyl)transferase] S-(2-methylbutanoyl)dihydrolipoyllysine. (S)-2-Methylbutanoyl-CoA + Enzyme N6-(dihydrolipoyl)lysine <=> CoA + [Dihydrolipoyllysine-residue (2-methylpropanoyl)transferase] S-(2-methylbutanoyl)dihydrolipoyllysine (R03174, EC 2.3.1.168). Catalysed by 2-oxoisovalerate dehydrogenase E2 component (dihydrolipoyl transacylase): NP064_15725.
* alpha-D-Glucose <=> D-Fructose (R00878, EC 5.3.1.5). Catalysed by xylose isomerase: xylA (NP064_02760).
* D-Fructose <=> D-Fructose 6-phosphate. ATP + D-Fructose <=> ADP + D-Fructose 6-phosphate (R00760, EC 2.7.1.4). Catalysed by fructokinase: NP064_04300, NP064_07325.
* D-Fructose 1-phosphate <=> Glycerone phosphate. D-Fructose 1-phosphate <=> Glycerone phosphate + D-Glyceraldehyde (R02568, EC 4.1.2.13). Catalysed by fructose-bisphosphate aldolase, class II: fbaA.
* alpha-D-Glucose <=> beta-D-Glucose (R01602, EC 5.1.3.3). Catalysed by aldose 1-epimerase: NP064_11600, NP064_15520.
* beta-D-Glucose <=> beta-D-Glucose 6-phosphate. ATP + beta-D-Glucose <=> ADP + beta-D-Glucose 6-phosphate (R01600, EC 2.7.1.2). Catalysed by glucokinase: NP064_08875, NP064_11040.
* beta-D-Glucose <=> beta-D-Glucose 6-phosphate. Polyphosphate + beta-D-Glucose <=> Polyphosphate + beta-D-Glucose 6-phosphate (R02187, EC 2.7.1.63). Catalysed by polyphosphate glucokinase: NP064_06275, NP064_13525.
* alpha-D-Glucose 6-phosphate <=> alpha-D-Glucose. Protein N(pi)-phospho-L-histidine + D-Glucose <=> Protein histidine + alpha-D-Glucose 6-phosphate (R02738, EC 2.7.1.199). Catalysed by sugar PTS system EIIA component: NP064_05375.
* CTP <=> CMP. CTP + H2O <=> CMP + Diphosphate (R00515, EC 3.6.1.-). Catalysed by nucleoside triphosphate pyrophosphatase: NP064_04635.
* CMP <=> Cytidine. CMP + H2O <=> Cytidine + Orthophosphate (R00511, EC 3.1.3.5). Catalysed by 5'-nucleotidase: NP064_00975; 5'/3'-nucleotidase: NP064_01550.
* Cytidine <=> Uridine. Cytidine + H2O <=> Uridine + Ammonia (R01878, EC 3.5.4.5). Catalysed by cytidine deaminase: NP064_04570.
* Uridine <=> Uracil. Uridine + H2O <=> Uracil + D-Ribose (R01080, EC 3.2.2.3). Catalysed by inosine/uridine nucleosidase: NP064_00475.
* Uracil <=> Pseudouridine 5'-phosphate. Uracil + D-Ribose 5-phosphate <=> Pseudouridine 5'-phosphate + H2O (R01055, EC 4.2.1.70). Catalysed by pseudouridylate synthase: NP064_00445.
* CDP <=> CMP. ATP + CMP <=> ADP + CDP (R00512, EC 2.7.4.25). Catalysed by CMP/dCMP kinase: NP064_07240.
* dCTP <=> dUTP. dCTP + H2O <=> dUTP + Ammonia (R02325, EC 3.5.4.13). Catalysed by dCTP deaminase: dcd (NP064_15505).
* dUDP <=> dUMP. ATP + dUMP <=> ADP + dUDP (R02098, EC 2.7.4.9). Catalysed by dTMP kinase: tmk.
* dUTP <=> UTP. UTP + Formate <=> dUTP + CO2 + H2O (R11635, EC 1.1.98.6). Catalysed by ribonucleoside-triphosphate reductase (formate): NP064_14385, nrdD.
* CTP <=> dCTP. CTP + Formate <=> dCTP + CO2 + H2O (R11636, EC 1.1.98.6). Catalysed by ribonucleoside-triphosphate reductase (formate): NP064_14385, nrdD.
* L-Serine <=> D-Serine (R00589, EC 5.1.1.10). Catalysed by amino-acid racemase: NP064_05275.
* L-Serine <=> L-Cysteine. L-Serine + Hydrogen sulfide <=> L-Cysteine + H2O (R00891, EC 4.2.1.22). Catalysed by cystathionine beta-synthase: NP064_04155.
* L-Serine <=> 5,10-Methylenetetrahydromethanopterin. L-Serine + 5,6,7,8-Tetrahydromethanopterin <=> 5,10-Methylenetetrahydromethanopterin + Glycine + H2O (R09099, EC 2.1.2.1). Catalysed by glycine hydroxymethyltransferase: NP064_13110.
* D-Glycerate <=> 2-Hydroxy-3-oxopropanoate. D-Glycerate + NAD+ <=> 2-Hydroxy-3-oxopropanoate + NADH + H+ (R01745, EC 1.1.1.60). Catalysed by 2-hydroxy-3-oxopropionate reductase: NP064_12720.
* D-Glycerate <=> 2-Hydroxy-3-oxopropanoate. D-Glycerate + NADP+ <=> 2-Hydroxy-3-oxopropanoate + NADPH + H+ (R01747, EC 1.1.1.60). Catalysed by 2-hydroxy-3-oxopropionate reductase: NP064_12720.
* Chitin <=> N-Acetyl-D-glucosamine. Chitin + H2O <=> N-Acetyl-D-glucosamine + Chitin (R01206, EC 3.2.1.14). Catalysed by chitinase: NP064_01755.
* Chitin <=> Chitobiose. Chitin + H2O <=> Chitobiose + Chitin (R02334, EC 3.2.1.14). Catalysed by chitinase: NP064_01755.
* Chitobiose <=> N-Acetyl-D-glucosamine. Chitobiose + H2O <=> 2 N-Acetyl-D-glucosamine (R00022, EC 3.2.1.52). Catalysed by hexosaminidase: NP064_03810.
* Chitobiose <=> N-Acetyl-alpha-D-glucosamine 1-phosphate. Chitobiose + Orthophosphate <=> N-Acetyl-D-glucosamine + N-Acetyl-alpha-D-glucosamine 1-phosphate (R09942, EC 2.4.1.280). Catalysed by N,N'-diacetylchitobiose phosphorylase: NP064_15515.
* Uroporphyrinogen I <=> Coproporphyrinogen I. Uroporphyrinogen I <=> Coproporphyrinogen I + 4 CO2 (R04972, EC 4.1.1.37). Catalysed by uroporphyrinogen decarboxylase: hemE.
* Heme <=> Heme O. Heme + H2O + trans,trans-Farnesyl diphosphate <=> Heme O + Diphosphate (R07411, EC 2.5.1.141). Catalysed by heme o synthase: NP064_07205.
* Heme O <=> Heme A. Heme O + H2O + 2 Acceptor <=> Heme A + 2 Reduced acceptor (R07412, EC 1.17.99.9). Catalysed by heme a synthase: NP064_09445.
* Heme <=> Biliverdin. Heme + 6 Reduced ferredoxin + 3 Oxygen + 6 H+ <=> Biliverdin + Fe2+ + CO + 6 Oxidized ferredoxin + 3 H2O (R11579, EC 1.14.15.20). Catalysed by heme oxygenase (biliverdin-producing, ferredoxin): NP064_15645.
* Hydroxyproline <=> L-1-Pyrroline-3-hydroxy-5-carboxylate. Hydroxyproline + NAD+ <=> L-1-Pyrroline-3-hydroxy-5-carboxylate + NADH + H+ (R03291, EC 1.5.1.2). Catalysed by pyrroline-5-carboxylate reductase: proC.
* Hydroxyproline <=> L-1-Pyrroline-3-hydroxy-5-carboxylate. Hydroxyproline + NADP+ <=> L-1-Pyrroline-3-hydroxy-5-carboxylate + NADPH + H+ (R03293, EC 1.5.1.2). Catalysed by pyrroline-5-carboxylate reductase: proC.
* alpha-D-Ribose 1-phosphate <=> D-Ribose 5-phosphate (R01057, EC 5.4.2.2). Catalysed by phosphoglucomutase: pgm.
* UMP <=> UTP. UTP + H2O <=> UMP + Diphosphate (R00662, EC 3.6.1.-). Catalysed by nucleoside triphosphate pyrophosphatase: NP064_04635.
* UMP <=> Uridine. UMP + H2O <=> Uridine + Orthophosphate (R00963, EC 3.1.3.5). Catalysed by 5'-nucleotidase: NP064_00975; 5'/3'-nucleotidase: NP064_01550.
* UMP <=> Uracil. UMP + Diphosphate <=> Uracil + 5-Phospho-alpha-D-ribose 1-diphosphate (R00966, EC 2.4.2.9). Catalysed by uracil phosphoribosyltransferase: upp (NP064_15320); pyrimidine operon attenuation protein / uracil phosphoribosyltransferase: pyrR (NP064_08010).
* Thiamin diphosphate <=> Thiamin monophosphate. Thiamin diphosphate + H2O <=> Thiamin monophosphate + Orthophosphate (R00615, EC 3.6.1.-). Catalysed by ribosome biogenesis GTPase / thiamine phosphate phosphatase: rsgA.
* Thiamin diphosphate <=> Thiamin triphosphate. Thiamin diphosphate + ADP <=> Thiamin triphosphate + AMP (R11319, EC 2.7.4.3). Catalysed by adenylate kinase: NP064_13580.
* Inositol 1-phosphate <=> myo-Inositol. Inositol 1-phosphate + H2O <=> myo-Inositol + Orthophosphate (R01185, EC 3.1.3.25). Catalysed by myo-inositol-1(or 4)-monophosphatase: NP064_08750.
* 1-Phosphatidyl-D-myo-inositol <=> Phosphatidyl-myo-inositol monomannoside. GDP-D-mannose + 1-Phosphatidyl-D-myo-inositol <=> GDP + Phosphatidyl-myo-inositol monomannoside (R12038, EC 2.4.1.345). Catalysed by phosphatidyl-myo-inositol alpha-mannosyltransferase: NP064_03995, NP064_07705, NP064_08470.
* Menaquinone <=> Menaquinol. Menaquinone + H+ + NADH <=> Menaquinol + NAD+ (R02964, EC 1.6.5.2). Catalysed by NAD(P)H dehydrogenase (quinone): NP064_00255.
* 2-Polyprenyl-6-methoxy-1,4-benzoquinone <=> 2-Polyprenyl-3-methyl-6-methoxy-1,4-benzoquinone. 2-Polyprenyl-6-methoxy-1,4-benzoquinone + S-Adenosyl-L-methionine <=> 2-Polyprenyl-3-methyl-6-methoxy-1,4-benzoquinone + S-Adenosyl-L-homocysteine (R08774). Catalysed by demethylmenaquinone methyltransferase / 2-methoxy-6-polyprenyl-1,4-benzoquinol methylase: NP064_14055.
* Links Ubiquinol and Ubiquinone. 2 Ubiquinol + Oxygen + 4 H+ <=> 2 Ubiquinone + 2 H2O + 4 H+ (R11325, EC 7.1.1.7). Catalysed by cytochrome bd ubiquinol oxidase subunit I: NP064_05585; cytochrome bd ubiquinol oxidase subunit II: cydB (NP064_05580).
* meso-2,6-Diaminoheptanedioate <=> UDP-N-acetylmuramoyl-L-alanyl-gamma-D-glutamyl-meso-2,6-diaminopimelate. ATP + UDP-N-acetylmuramoyl-L-alanyl-D-glutamate + meso-2,6-Diaminoheptanedioate <=> ADP + Orthophosphate + UDP-N-acetylmuramoyl-L-alanyl-gamma-D-glutamyl-meso-2,6-diaminopimelate (R02788, EC 6.3.2.13). Catalysed by UDP-N-acetylmuramoyl-L-alanyl-D-glutamate--2,6-diaminopimelate ligase: NP064_09805.
* UDP-N-acetylmuramoyl-L-alanyl-gamma-D-glutamyl-meso-2,6-diaminopimelate <=> UDP-N-acetylmuramoyl-L-alanyl-D-glutamyl-6-carboxy-L-lysyl-D-alanyl-D-alanine. ATP + UDP-N-acetylmuramoyl-L-alanyl-gamma-D-glutamyl-meso-2,6-diaminopimelate + D-Alanyl-D-alanine <=> ADP + Orthophosphate + UDP-N-acetylmuramoyl-L-alanyl-D-glutamyl-6-carboxy-L-lysyl-D-alanyl-D-alanine (R04617, EC 6.3.2.10). Catalysed by UDP-N-acetylmuramoyl-tripeptide--D-alanyl-D-alanine ligase: NP064_09800.
* UDP-N-acetylmuramoyl-L-alanyl-D-glutamyl-6-carboxy-L-lysyl-D-alanyl-D-alanine <=> Undecaprenyl-diphospho-N-acetylmuramoyl-L-alanyl-D-glutamyl-meso-2,6-diaminopimeloyl-D-alanyl-D-alanine. UDP-N-acetylmuramoyl-L-alanyl-D-glutamyl-6-carboxy-L-lysyl-D-alanyl-D-alanine + di-trans,poly-cis-Undecaprenyl phosphate <=> UMP + Undecaprenyl-diphospho-N-acetylmuramoyl-L-alanyl-D-glutamyl-meso-2,6-diaminopimeloyl-D-alanyl-D-alanine (R05630, EC 2.7.8.13). Catalysed by phospho-N-acetylmuramoyl-pentapeptide-transferase: mraY (NP064_09795).
* Sucrose <=> D-Glucose + D-Fructose. Sucrose + H2O <=> D-Fructose + D-Glucose (R00801, EC 3.2.1.20). Catalysed by alpha-glucosidase: NP064_06080, NP064_06105.
* Sucrose <=> D-Glucose 1-phosphate. Sucrose + Orthophosphate <=> D-Fructose + D-Glucose 1-phosphate (R00803, EC 2.4.1.7). Catalysed by sucrose phosphorylase: gtfA (NP064_07500).
* UDP-glucose <=> alpha,alpha'-Trehalose 6-phosphate. UDP-glucose + alpha-D-Glucose 6-phosphate <=> UDP + alpha,alpha'-Trehalose 6-phosphate (R02737, EC 2.4.1.15). Catalysed by trehalose 6-phosphate synthase: NP064_02975.
* alpha,alpha'-Trehalose 6-phosphate <=> alpha,alpha-Trehalose. alpha,alpha'-Trehalose 6-phosphate + H2O <=> alpha,alpha-Trehalose + Orthophosphate (R02778, EC 3.1.3.12). Catalysed by trehalose 6-phosphate phosphatase: otsB (NP064_02970).
* Cellulose <=> Cellobiose. Cellulose + H2O <=> Cellulose + Cellobiose (R02886, EC 3.2.1.91). Catalysed by cellulose 1,4-beta-cellobiosidase: NP064_08395.
* Cellobiose <=> D-Glucose. Cellobiose + H2O <=> 2 D-Glucose (R00306, EC 3.2.1.21). Catalysed by beta-glucosidase: NP064_00935, NP064_03895, NP064_04880, NP064_16210; beta-glucosidase: NP064_04915.
* Cellobiose <=> D-Glucose 1-phosphate. Cellobiose + Orthophosphate <=> D-Glucose 1-phosphate + D-Glucose (R00952, EC 2.4.1.20). Catalysed by cellobiose phosphorylase: NP064_15510.
* Cellulose <=> Cellodextrin. Cellulose + H2O <=> Cellulose + Cellodextrin (R11307, EC 3.2.1.4). Catalysed by endoglucanase: NP064_00065, NP064_01395, NP064_01400, NP064_10495, NP064_13275.
* Cellodextrin <=> Cellobiose. Cellodextrin + (n-2) H2O <=> (n-2) D-Glucose + Cellobiose (R02887, EC 3.2.1.21). Catalysed by beta-glucosidase: NP064_00935, NP064_03895, NP064_04880, NP064_16210; beta-glucosidase: NP064_04915.
* Cellodextrin <=> Cellobiose (R11308, EC 3.2.1.4, 3.2.1.91). Catalysed by endoglucanase: NP064_00065, NP064_01395, NP064_01400, NP064_10495, NP064_13275; cellulose 1,4-beta-cellobiosidase: NP064_08395.
* beta-D-Glucoside <=> D-Glucose. beta-D-Glucoside + H2O <=> D-Glucose + ROH (R03527, EC 3.2.1.21). Catalysed by beta-glucosidase: NP064_00935, NP064_03895, NP064_04880, NP064_16210; beta-glucosidase: NP064_04915.
* L-Arabinose <=> L-Ribulose (R01761, EC 5.3.1.4). Catalysed by L-arabinose isomerase: araA (NP064_14305).
* O-Succinyl-L-homoserine <=> 2-Oxobutanoate. O-Succinyl-L-homoserine + H2O <=> 2-Oxobutanoate + Succinate + Ammonia (R00999, EC 2.5.1.48). Catalysed by cystathionine gamma-synthase: NP064_04190, NP064_05475.
* O-Succinyl-L-homoserine <=> L-Homocysteine. O-Succinyl-L-homoserine + Hydrogen sulfide <=> L-Homocysteine + Succinate (R01288, EC 2.5.1.48, 2.5.1.-). Catalysed by cystathionine gamma-synthase: NP064_04190, NP064_05475; O-succinylhomoserine sulfhydrylase: NP064_01275.
* 3-Hydroxyanthranilate <=> Cinnavalininate. 2 3-Hydroxyanthranilate + 4 Oxygen <=> Cinnavalininate + 2 Superoxide + 2 Hydrogen peroxide + 2 H+ (R02670, EC 1.11.1.6). Catalysed by catalase: NP064_09640.
* Nicotinate D-ribonucleotide <=> Nicotinate. Nicotinate D-ribonucleotide + Diphosphate + ADP + Orthophosphate <=> Nicotinate + 5-Phospho-alpha-D-ribose 1-diphosphate + ATP + H2O + H+ (R01724, EC 6.3.4.21). Catalysed by nicotinate phosphoribosyltransferase: NP064_11015.
* Nicotinate <=> Nicotinamide. Nicotinamide + H2O <=> Nicotinate + Ammonia (R01268, EC 3.5.1.19). Catalysed by nicotinamidase/pyrazinamidase: NP064_03825.
* Nicotinate D-ribonucleotide <=> Deamino-NAD+. Deamino-NAD+ + H2O <=> AMP + Nicotinate D-ribonucleotide (R03004, EC 3.6.1.22). Catalysed by NAD+ diphosphatase: nudC (NP064_12940).
* Nicotinate D-ribonucleotide <=> Nicotinate D-ribonucleoside. Nicotinate D-ribonucleotide + H2O <=> Nicotinate D-ribonucleoside + Orthophosphate (R03346, EC 3.1.3.5). Catalysed by 5'-nucleotidase: NP064_00975; 5'/3'-nucleotidase: NP064_01550.
* Nicotinate D-ribonucleoside <=> Nicotinate. Nicotinate D-ribonucleoside + Orthophosphate <=> Nicotinate + alpha-D-Ribose 1-phosphate + H+ (R02295, EC 2.4.2.1). Catalysed by purine-nucleoside phosphorylase: NP064_04610.
* NAD+ <=> NADP+. ATP + NAD+ <=> ADP + NADP+ (R00104, EC 2.7.1.23). Catalysed by NAD+ kinase: NP064_09490.
* NAD+ <=> Nicotinamide. NAD+ + Histone N6-acetyl-L-lysine + H2O <=> Nicotinamide + Histone-L-lysine + O-Acetyl-ADP-ribose + H+ (R10633, EC 2.3.1.286). Catalysed by NAD-dependent protein deacetylase/lipoamidase: NP064_15030.
* NAD+ <=> Nicotinamide. NAD+ + Protein N6-acetyl-L-lysine + H2O <=> Nicotinamide + Protein lysine + O-Acetyl-ADP-ribose + H+ (R10634, EC 2.3.1.286). Catalysed by NAD-dependent protein deacetylase/lipoamidase: NP064_15030.
* NAD+ <=> NADP+. NADPH + NAD+ + H+ <=> NADP+ + NADH + H+ (R13176, EC 7.1.1.1). Catalysed by proton-translocating NAD(P)+ transhydrogenase subunit alpha: NP064_04070; proton-translocating NAD(P)+ transhydrogenase subunit beta: pntB (NP064_04075).
* dGDP <=> dGTP. dGTP + Pyruvate <=> dGDP + Phosphoenolpyruvate (R01858, EC 2.7.1.40). Catalysed by pyruvate kinase: pyk.
* dGDP <=> dGMP. ATP + dGMP <=> ADP + dGDP (R02090, EC 2.7.4.8). Catalysed by guanylate kinase: gmk.
* dCDP <=> dCMP. ATP + dCMP <=> ADP + dCDP (R01665, EC 2.7.4.25). Catalysed by CMP/dCMP kinase: NP064_07240.
* Links Enzyme N6-(lipoyl)lysine + 4-Methyl-2-oxopentanoate and [Dihydrolipoyllysine-residue (2-methylpropanoyl)transferase] S-(3-methylbutanoyl)dihydrolipoyllysine. 4-Methyl-2-oxopentanoate + Enzyme N6-(lipoyl)lysine <=> [Dihydrolipoyllysine-residue (2-methylpropanoyl)transferase] S-(3-methylbutanoyl)dihydrolipoyllysine + CO2 (R01702, EC 1.2.4.4). Catalysed by 2-oxoisovalerate dehydrogenase E1 component subunit alpha: pdhA; 2-oxoisovalerate dehydrogenase E1 component subunit beta: NP064_15730.
* 1,4-beta-D-Mannan <=> D-Mannose. 1,4-beta-D-Mannan + (n-1) H2O <=> n D-Mannose (R01332, EC 3.2.1.78). Catalysed by mannan endo-1,4-beta-mannosidase: NP064_14475.
* L-Alanine <=> Pyruvate. L-Alanine + NAD+ + H2O <=> Pyruvate + Ammonia + NADH + H+ (R00396, EC 1.4.1.1). Catalysed by alanine dehydrogenase: ald (NP064_06585).
* L-Alanine <=> D-Alanine (R00401, EC 5.1.1.1). Catalysed by alanine racemase: alr (NP064_13430).
* 2,3-Dihydroxytoluene <=> 2-Hydroxy-6-keto-2,4-heptadienoate. 2,3-Dihydroxytoluene + Oxygen <=> 2-Hydroxy-6-keto-2,4-heptadienoate (R04089, EC 1.13.11.2). Catalysed by catechol 2,3-dioxygenase: NP064_05735.
* L-Arginine <=> D-Arginine (R00567, EC 5.1.1.10). Catalysed by amino-acid racemase: NP064_05275.
* Indole <=> L-Tryptophan. L-Serine + Indole <=> L-Tryptophan + H2O (R00674, EC 4.2.1.20). Catalysed by tryptophan synthase alpha chain: trpA; tryptophan synthase beta chain: trpB; tryptophan synthase beta chain: NP064_15940.
* Pyridoxamine phosphate <=> Pyridoxamine. ATP + Pyridoxamine <=> ADP + Pyridoxamine phosphate (R02493, EC 2.7.1.35). Catalysed by pyridoxine kinase: thiD.
* D-Gluconic acid <=> 6-Phospho-D-gluconate. ATP + D-Gluconic acid <=> ADP + 6-Phospho-D-gluconate (R01737, EC 2.7.1.12). Catalysed by gluconokinase: NP064_00700.
* 2-Dehydro-3-deoxy-D-gluconate <=> (4S)-4,6-Dihydroxy-2,5-dioxohexanoate. 2-Dehydro-3-deoxy-D-gluconate + NAD+ <=> (4S)-4,6-Dihydroxy-2,5-dioxohexanoate + NADH + H+ (R01542, EC 1.1.1.127). Catalysed by 2-dehydro-3-deoxy-D-gluconate 5-dehydrogenase: NP064_02225, NP064_02240.
* O-Phospho-L-serine <=> L-Cysteine. O-Phospho-L-serine + Hydrogen sulfide <=> L-Cysteine + Orthophosphate (R07274, EC 2.5.1.47). Catalysed by cysteine synthase: cysK.
* Androstenedione <=> Androsta-1,4-diene-3,17-dione. Androstenedione + Acceptor <=> Androsta-1,4-diene-3,17-dione + Reduced acceptor (R09884, EC 1.3.99.4). Catalysed by 3-oxosteroid 1-dehydrogenase: NP064_01850.
* Thymine <=> Thymidine. Thymidine + Orthophosphate <=> Thymine + 2-Deoxy-D-ribose 1-phosphate (R01570, EC 2.4.2.4). Catalysed by thymidine phosphorylase: NP064_04575.
* Thymidine <=> dTMP. ATP + Thymidine <=> ADP + dTMP (R01567, EC 2.7.1.21). Catalysed by thymidine kinase: NP064_08765.
* dTTP <=> dTMP. dTTP + H2O <=> dTMP + Diphosphate (R11323, EC 3.6.1.-). Catalysed by nucleoside triphosphate pyrophosphatase: NP064_04635.
